Path2Models BMID000000142136: Cyanoamino acid metabolism
Organism: Mycobacterium tuberculosis (strain CCDC5180)
10 reactions and 8 genes.
The model assigns no subsystems; reactions are grouped by the KEGG pathway of their KEGG reaction, so a group may be only a fragment of its pathway. Arrows are two-way because the pipeline did not curate directions.

reaction | equation | compartment | EC | gene rule | PMID
MNXR2619_i: 5,10-Methylenetetrahydrofolate:glycine hydroxymethyltransferase | (6R)-5,10-methylenetetrahydrofolate + H2O + glycine <-> L-serine + (6S)-5,6,7,8-tetrahydrofolate | intracellular | 2.1.2.1 | CCDC5180_0064 or CCDC5180_1001 or CCDC5180_2019 | -
MNXR41383_i: (5-Glutamyl)-peptide:amino-acid 5-glutamyltransferase | H2O + gamma-Glutamyl-beta-cyanoalanine <-> H(+) + 3-cyano-L-alaninate + L-glutamate | intracellular | 2.3.2.2 | CCDC5180_0707 or CCDC5180_2185 | -
MNXR59575_i: gamma-Glutamyl-beta-aminopropiononitrile amidohydrolase | H2O + gamma-glutamyl-beta-aminopropiononitrile <-> β-aminopropionitrile + L-glutamate | intracellular | 2.3.2.2 | CCDC5180_0707 or CCDC5180_2185 | -
MNXR22682_i: RXN-5341.c | H2O + linamarin <-> beta-D-glucose + 2-hydroxy-2-methylpropanenitrile | intracellular | 3.2.1.21 | CCDC5180_0170 | -
MNXR23958_i: RXN-9674.c | beta-D-glucose + (2R)-2-hydroxy-2-methylbutanenitrile <-> lotaustralin + H2O | intracellular | 3.2.1.21 | CCDC5180_0170 | -
MNXR12066_i: RXN-9588.c | H2O + dhurrin <-> beta-D-glucose + (S)-4-hydroxymandelonitrile | intracellular | 3.2.1.-, 3.2.1.21 | CCDC5180_0170 | -
MNXR8496_i: amygdalin beta-glucosidase | H2O + (R)-amygdalin <-> (R)-prunasin + D-glucopyranose | intracellular | 3.2.1.117, 3.2.1.21 | CCDC5180_0170 | -
MNXR8497_i: (R)-Prunasin beta-D-glucohydrolase | H2O + (R)-prunasin <-> mandelonitrile + D-glucopyranose | intracellular | 3.2.1.118, 3.2.1.21 | CCDC5180_0170 | -
MNXR842_i: L-Asparagine amidohydrolase | NH4(+) + L-aspartate(1-) <-> L-asparagine zwitterion + H2O | intracellular | 3.5.1.1, 3.5.1.38, 3.5.5.4 | CCDC5180_1422 or CCDC5180_2009 | -
MNXR844_i: L-aspartate:ammonia ligase (AMP-forming) | H(+) + diphosphate(3-) + AMP + L-asparagine zwitterion <-> NH4(+) + ATP + L-aspartate(1-) | intracellular | 6.3.1.1, 6.3.5.4 | CCDC5180_1422 or CCDC5180_2009 | -

Genes: CCDC5180_1422, CCDC5180_2009, CCDC5180_0064, CCDC5180_1001, CCDC5180_2019, CCDC5180_0707, CCDC5180_2185, CCDC5180_0170